Lactobacillus paracasei strain KL1 (Tjmoutinho/Lactobacillus): Exchange and demand reactions
Organism: Lacticaseibacillus paracasei
105 reactions.

Boundary reactions, extracellular, both ways: H+; L-methionine R-oxide; Pb; Glycine; L-alanylglycine; ala-L-Thr-L; ala-L-glu-L; Salicin; Cd2+; GLUM; D-Fructose; Glycerol-3-phosphate; H2O; Cu2+; D-Mannitol; Cys-Gly; GLCN; NH3; hexanesulfonate; Fe2+; Maltose; Glycerol; Gly-Met; Phosphate; L-Methionine; Choline sulfate; Zn2+; Choline; ala-L-asp-L; Sucrose; Melibiose; ethanesulfonate; Dulcose; Taurine; Gly-Phe; D-Serine; L-Serine; D-Methionine; N-Acetyl-D-glucosamine; Butyro-betaine; Gly-Cys; Ursin; LACT; XAN; Gly-Gln; Riboflavin; Amylotriose; Sorbitol; D-Alanine; Mg; D-Mannose; Thyminose; Isethionate; butanesulfonate; L-Lysine; BET; Gly-Tyr; fe3; Na+; Mn2+; Co2+; ARSENOBETAINE; L-Methionine S-oxide; Hg2+; Ala-Leu; L-Cysteate; gly-asp-L; D-Glucose; MOPS; TRHL; D-Ribose; crotonobetaine; Sulfoacetate; gly-pro-L; Maltohexaose; Gly-Leu; O2; gly-glu-L; methanesulfonate; Ala-Gln; Uracil; L-Glutamine; met-L-ala-L; gly-asn-L; K+; Ala-His; Thiamin; CELB; L-Inositol; CO2; Heme; L-Isoleucine; Menaquinone 7; Sulfate; Ca2+; Folate; PAN; Nicotinamide ribonucleotide; L-Arginine; Spermidine; L-Valine; L-Tryptophan; ocdca; Cl-.

Boundary reactions, cytosol, both ways: Biomass.